# Nitrogen cycle - Leptolyngbya sp. PCC 7376
KEGG pathway lep01310
Organism: Leptolyngbya sp. PCC 7376 (Prokaryotes > Bacteria > Cyanobacteriota > Picosynechococcus)
Projected from a reference pathway through KEGG orthologs, so not all of it need apply to this organism.
Class: Pathway map

This map is essentially the same as map00910 Nitrogen metabolism, but an emphasis here is how chemical compounds are transformed as a biogeochemical cycle and how different microorganisms are involved in specific transformation processes represented by KEGG module M numbers. They include: nitrogen fixation of converting atmospheric nitrogen to ammonia by diazotrophs, such as Rhizobium and Klebsiella, nitrification or oxidation of ammonia to nitrite and nitrate by denitrifying bacteria, such as Nitrosospira, denitrification or reduction of nitrate ultimately to molecular nitrogen by denitrifying bacteria, such as Pseudomonas, dissimilatory nitrate reduction from nitrate to ammonia by many bacteria including Enterobacteria, and annamox or anaerobic ammonium oxidation for conversion of nitrite and ammonium ion directly to molecular nitrogen by certain Planctomycetota. In the nitrogen cycle, eukaryotes are involved only in the energy-consuming assimilatory nitrate reduction. More details of organism groups responsible for each transformation step can be viewed from Taxonomy mapping.

Assimilatory nitrate reduction, nitrate => ammonia (module M00531, complete in this genome):
(1) Nitrate => Nitrite. Nitrite + H2O + 2 Oxidized ferredoxin <=> Nitrate + 2 Reduced ferredoxin (R00791, EC 1.7.7.2). Catalysed by ferredoxin-nitrate reductase: Lepto7376_0780.
(2) Nitrite => Ammonia. Ammonia + 2 H2O + 6 Oxidized ferredoxin <=> Nitrite + 6 Reduced ferredoxin + 6 H+ (R00790, EC 1.7.7.1). Catalysed by ferredoxin-nitrite reductase: Lepto7376_2935. Alternatively: Ammonia + 3 NAD+ + 2 H2O <=> Nitrite + 3 NADH + 3 H+ (R00787, EC 1.7.1.15). Catalysed by nitrite reductase (NADH) large subunit: Lepto7376_1067; nitrite reductase (NADH) small subunit: Lepto7376_1066.

Modules complete in this genome:
- Assimilatory nitrate reduction, nitrate => ammonia (M00531)
